One subsystem of YL44 (AGStecher/OMM12-Resource), a genome-scale metabolic model of Akkermansia muciniphila: 3 reactions and 3 genes.

- 2-Oxoglutarate + L-Tryptophan <=> L-Glutamate + Indolepyruvate in the cytosol. L-Tryptophan:2-oxoglutarate aminotransferase (EC 2.6.1.1, 2.6.1.57, 2.6.1.27), encoded by QQR33664_1 or QQR33868_1.
- 2-Oxoglutarate + 5-Hydroxy-L-tryptophan <=> L-Glutamate + 5-Hydroxyindolepyruvate in the cytosol. 5-Hydroxy-L-tryptophan:2-oxoglutarate aminotransferase (EC 2.6.1.1, 2.6.1.57, 2.6.1.27), encoded by QQR33664_1 or QQR33868_1.
- H+ + Indolepyruvate => CO2 + Indoleacetaldehyde in the cytosol. 3-(indol-3-yl)pyruvate carboxy-lyase [(2-indol-3-yl)acetaldehyde-forming] (EC 4.1.1.43), encoded by QQR33044_1.

Subsystem: L-tryptophan degradation VIII (to tryptophol)